Rhodosporidium toruloides-GEM_v1.3.0 (SysBioChalmers/MESBcourse): Fatty acid degradation (mitochondrial) (part 1 of 3)
Organism: Rhodotorula toruloides NP11
335 reactions and 18 genes.
The model file names no subsystems; reactions are grouped by the subsystem or pathway that their identifiers have in BiGG, VMH, KEGG or MetaCyc, so a group may be only a fragment of its pathway.

reaction | equation | compartment | EC | gene rule | PMID
t_0009: cytoplasmatic carnitine acyltransferase (C16:0) | 0.237195 prot_M7WLQ0 + (R)-carnitine + palmitoyl-CoA → O-palmitoylcarnitine + CoA | cytoplasm | 2.3.1.7 | RHTO_01903 | -
t_0015: fatty acylcarnitine transport (C16:0) | O-palmitoylcarnitine [cytoplasm] + 0.0288728 prot_M7WMH0 [cytoplasm] + (R)-carnitine [mitochondrion] → O-palmitoylcarnitine [mitochondrion] + (R)-carnitine [cytoplasm] | several | - | RHTO_01354 | -
t_0015_REV: fatty acylcarnitine transport (C16:0) (reversible) | O-palmitoylcarnitine [mitochondrion] + 0.0288728 prot_M7WMH0 [cytoplasm] + (R)-carnitine [cytoplasm] → O-palmitoylcarnitine [cytoplasm] + (R)-carnitine [mitochondrion] | several | - | RHTO_01354 | -
t_0016: fatty acylcarnitine transport (C18:0) | O-stearoylcarnitine [cytoplasm] + 0.0288728 prot_M7WMH0 [cytoplasm] + (R)-carnitine [mitochondrion] → O-stearoylcarnitine [mitochondrion] + (R)-carnitine [cytoplasm] | several | - | RHTO_01354 | -
t_0016_REV: fatty acylcarnitine transport (C18:0) (reversible) | O-stearoylcarnitine [mitochondrion] + 0.0288728 prot_M7WMH0 [cytoplasm] + (R)-carnitine [cytoplasm] → O-stearoylcarnitine [cytoplasm] + (R)-carnitine [mitochondrion] | several | - | RHTO_01354 | -
t_0017: fatty acylcarnitine transport (C20:0) | O-icosanoylcarnitine [cytoplasm] + 0.0288728 prot_M7WMH0 [cytoplasm] + (R)-carnitine [mitochondrion] → O-icosanoylcarnitine [mitochondrion] + (R)-carnitine [cytoplasm] | several | - | RHTO_01354 | -
t_0017_REV: fatty acylcarnitine transport (C20:0) (reversible) | O-icosanoylcarnitine [mitochondrion] + 0.0288728 prot_M7WMH0 [cytoplasm] + (R)-carnitine [cytoplasm] → O-icosanoylcarnitine [cytoplasm] + (R)-carnitine [mitochondrion] | several | - | RHTO_01354 | -
t_0018: fatty acylcarnitine transport (C22:0) | O-docosanoylcarnitine [cytoplasm] + 0.0288728 prot_M7WMH0 [cytoplasm] + (R)-carnitine [mitochondrion] → O-docosanoylcarnitine [mitochondrion] + (R)-carnitine [cytoplasm] | several | - | RHTO_01354 | -
t_0018_REV: fatty acylcarnitine transport (C22:0) (reversible) | O-docosanoylcarnitine [mitochondrion] + 0.0288728 prot_M7WMH0 [cytoplasm] + (R)-carnitine [cytoplasm] → O-docosanoylcarnitine [cytoplasm] + (R)-carnitine [mitochondrion] | several | - | RHTO_01354 | -
t_0019: fatty acylcarnitine transport (C24:0) | O-tetracosanoylcarnitine [cytoplasm] + 0.0288728 prot_M7WMH0 [cytoplasm] + (R)-carnitine [mitochondrion] → O-tetracosanoylcarnitine [mitochondrion] + (R)-carnitine [cytoplasm] | several | - | RHTO_01354 | -
t_0019_REV: fatty acylcarnitine transport (C24:0) (reversible) | O-tetracosanoylcarnitine [mitochondrion] + 0.0288728 prot_M7WMH0 [cytoplasm] + (R)-carnitine [cytoplasm] → O-tetracosanoylcarnitine [cytoplasm] + (R)-carnitine [mitochondrion] | several | - | RHTO_01354 | -
t_0020: fatty acylcarnitine transport (C26:0) | O-hexacosanoylcarnitine [cytoplasm] + 0.0288728 prot_M7WMH0 [cytoplasm] + (R)-carnitine [mitochondrion] → O-hexacosanoylcarnitine [mitochondrion] + (R)-carnitine [cytoplasm] | several | - | RHTO_01354 | -
t_0020_REV: fatty acylcarnitine transport (C26:0) (reversible) | O-hexacosanoylcarnitine [mitochondrion] + 0.0288728 prot_M7WMH0 [cytoplasm] + (R)-carnitine [cytoplasm] → O-hexacosanoylcarnitine [cytoplasm] + (R)-carnitine [mitochondrion] | several | - | RHTO_01354 | -
t_0026: mitochondrial carnitine acyltransferase (C26:0) | O-hexacosanoylcarnitine [mitochondrion] + 0.211239 prot_M7WWV0 [cytoplasm] + 0.223383 prot_M7WYG5 [cytoplasm] + 0.21988 prot_M7XD32 [cytoplasm] + CoA [mitochondrion] → hexacosanoyl-CoA [mitochondrion] + (R)-carnitine [mitochondrion] | several | 2.3.1.7 | RHTO_01064 and RHTO_01341 and RHTO_00095 | -
t_0068_EXP_1: acyl-CoA oxidase (hexacosanoyl-CoA) | hexacosanoyl-CoA [mitochondrion] + 0.208415 prot_M7XPW4 [cytoplasm] + FAD [mitochondrion] → trans-hexacos-2-enoyl-CoA [mitochondrion] + FADH2 [mitochondrion] | several | 1.3.3.6 | RHTO_00397 | -
t_0032_EXP_1: 2-enoyl-CoA hydratase (3-hydroxyhexacosanoyl-CoA) | trans-hexacos-2-enoyl-CoA [mitochondrion] + 0.00779874 prot_M7XA05 [cytoplasm] + H2O [mitochondrion] → (S)-3-hydroxyhexacosanoyl-CoA [mitochondrion] | several | 4.2.1.119 | RHTO_02517 | -
t_0032_REV_EXP_1: 2-enoyl-CoA hydratase (3-hydroxyhexacosanoyl-CoA) (reversible) | (S)-3-hydroxyhexacosanoyl-CoA [mitochondrion] + 0.00779874 prot_M7XA05 [cytoplasm] → trans-hexacos-2-enoyl-CoA [mitochondrion] + H2O [mitochondrion] | several | 4.2.1.119 | RHTO_02517 | -
t_0032_EXP_2: 2-enoyl-CoA hydratase (3-hydroxyhexacosanoyl-CoA) | trans-hexacos-2-enoyl-CoA [mitochondrion] + 0.00770934 prot_M7X774 [cytoplasm] + H2O [mitochondrion] → (S)-3-hydroxyhexacosanoyl-CoA [mitochondrion] | several | 4.2.1.119 | RHTO_04298 | -
t_0032_REV_EXP_2: 2-enoyl-CoA hydratase (3-hydroxyhexacosanoyl-CoA) (reversible) | (S)-3-hydroxyhexacosanoyl-CoA [mitochondrion] + 0.00770934 prot_M7X774 [cytoplasm] → trans-hexacos-2-enoyl-CoA [mitochondrion] + H2O [mitochondrion] | several | 4.2.1.119 | RHTO_04298 | -
t_0032_EXP_3: 2-enoyl-CoA hydratase (3-hydroxyhexacosanoyl-CoA) | trans-hexacos-2-enoyl-CoA [mitochondrion] + 0.00778662 prot_M7WMF3 [cytoplasm] + H2O [mitochondrion] → (S)-3-hydroxyhexacosanoyl-CoA [mitochondrion] | several | 4.2.1.119 | RHTO_05407 | -
t_0032_REV_EXP_3: 2-enoyl-CoA hydratase (3-hydroxyhexacosanoyl-CoA) (reversible) | (S)-3-hydroxyhexacosanoyl-CoA [mitochondrion] + 0.00778662 prot_M7WMF3 [cytoplasm] → trans-hexacos-2-enoyl-CoA [mitochondrion] + H2O [mitochondrion] | several | 4.2.1.119 | RHTO_05407 | -
t_0068_REV_EXP_1: acyl-CoA oxidase (hexacosanoyl-CoA) (reversible) | trans-hexacos-2-enoyl-CoA [mitochondrion] + 0.208415 prot_M7XPW4 [cytoplasm] + FADH2 [mitochondrion] → hexacosanoyl-CoA [mitochondrion] + FAD [mitochondrion] | several | 1.3.3.6 | RHTO_00397 | -
t_0068_EXP_2: acyl-CoA oxidase (hexacosanoyl-CoA) | hexacosanoyl-CoA [mitochondrion] + 0.170773 prot_M7WUJ6 [cytoplasm] + FAD [mitochondrion] → trans-hexacos-2-enoyl-CoA [mitochondrion] + FADH2 [mitochondrion] | several | 1.3.3.6 | RHTO_01625 | -
t_0068_REV_EXP_2: acyl-CoA oxidase (hexacosanoyl-CoA) (reversible) | trans-hexacos-2-enoyl-CoA [mitochondrion] + 0.170773 prot_M7WUJ6 [cytoplasm] + FADH2 [mitochondrion] → hexacosanoyl-CoA [mitochondrion] + FAD [mitochondrion] | several | 1.3.3.6 | RHTO_01625 | -
t_0068_EXP_3: acyl-CoA oxidase (hexacosanoyl-CoA) | hexacosanoyl-CoA [mitochondrion] + 2.76991 prot_M7XJM1 [cytoplasm] + FAD [mitochondrion] → trans-hexacos-2-enoyl-CoA [mitochondrion] + FADH2 [mitochondrion] | several | 1.3.3.6 | RHTO_03594 | -
t_0068_REV_EXP_3: acyl-CoA oxidase (hexacosanoyl-CoA) (reversible) | trans-hexacos-2-enoyl-CoA [mitochondrion] + 2.76991 prot_M7XJM1 [cytoplasm] + FADH2 [mitochondrion] → hexacosanoyl-CoA [mitochondrion] + FAD [mitochondrion] | several | 1.3.3.6 | RHTO_03594 | -
t_0068_EXP_4: acyl-CoA oxidase (hexacosanoyl-CoA) | hexacosanoyl-CoA [mitochondrion] + 0.233554 prot_M7X256 [cytoplasm] + FAD [mitochondrion] → trans-hexacos-2-enoyl-CoA [mitochondrion] + FADH2 [mitochondrion] | several | 1.3.3.6 | RHTO_04579 | -
t_0068_REV_EXP_4: acyl-CoA oxidase (hexacosanoyl-CoA) (reversible) | trans-hexacos-2-enoyl-CoA [mitochondrion] + 0.233554 prot_M7X256 [cytoplasm] + FADH2 [mitochondrion] → hexacosanoyl-CoA [mitochondrion] + FAD [mitochondrion] | several | 1.3.3.6 | RHTO_04579 | -
t_0068_EXP_5: acyl-CoA oxidase (hexacosanoyl-CoA) | hexacosanoyl-CoA [mitochondrion] + 0.159772 prot_M7X3A8 [cytoplasm] + FAD [mitochondrion] → trans-hexacos-2-enoyl-CoA [mitochondrion] + FADH2 [mitochondrion] | several | 1.3.3.6 | RHTO_04971 | -
t_0068_REV_EXP_5: acyl-CoA oxidase (hexacosanoyl-CoA) (reversible) | trans-hexacos-2-enoyl-CoA [mitochondrion] + 0.159772 prot_M7X3A8 [cytoplasm] + FADH2 [mitochondrion] → hexacosanoyl-CoA [mitochondrion] + FAD [mitochondrion] | several | 1.3.3.6 | RHTO_04971 | -
t_0068_EXP_6: acyl-CoA oxidase (hexacosanoyl-CoA) | hexacosanoyl-CoA [mitochondrion] + 0.212066 prot_M7WL19 [cytoplasm] + FAD [mitochondrion] → trans-hexacos-2-enoyl-CoA [mitochondrion] + FADH2 [mitochondrion] | several | 1.3.3.6 | RHTO_05797 | -
t_0068_REV_EXP_6: acyl-CoA oxidase (hexacosanoyl-CoA) (reversible) | trans-hexacos-2-enoyl-CoA [mitochondrion] + 0.212066 prot_M7WL19 [cytoplasm] + FADH2 [mitochondrion] → hexacosanoyl-CoA [mitochondrion] + FAD [mitochondrion] | several | 1.3.3.6 | RHTO_05797 | -
t_0068_EXP_7: acyl-CoA oxidase (hexacosanoyl-CoA) | hexacosanoyl-CoA [mitochondrion] + 0.206571 prot_M7X450 [cytoplasm] + FAD [mitochondrion] → trans-hexacos-2-enoyl-CoA [mitochondrion] + FADH2 [mitochondrion] | several | 1.3.3.6 | RHTO_05970 | -
t_0068_REV_EXP_7: acyl-CoA oxidase (hexacosanoyl-CoA) (reversible) | trans-hexacos-2-enoyl-CoA [mitochondrion] + 0.206571 prot_M7X450 [cytoplasm] + FADH2 [mitochondrion] → hexacosanoyl-CoA [mitochondrion] + FAD [mitochondrion] | several | 1.3.3.6 | RHTO_05970 | -
t_0068_EXP_8: acyl-CoA oxidase (hexacosanoyl-CoA) | hexacosanoyl-CoA [mitochondrion] + 0.181823 prot_M7XIH3 [cytoplasm] + FAD [mitochondrion] → trans-hexacos-2-enoyl-CoA [mitochondrion] + FADH2 [mitochondrion] | several | 1.3.3.6 | RHTO_06738 | -
t_0068_REV_EXP_8: acyl-CoA oxidase (hexacosanoyl-CoA) (reversible) | trans-hexacos-2-enoyl-CoA [mitochondrion] + 0.181823 prot_M7XIH3 [cytoplasm] + FADH2 [mitochondrion] → hexacosanoyl-CoA [mitochondrion] + FAD [mitochondrion] | several | 1.3.3.6 | RHTO_06738 | -
t_0044: 3-hydroxyacyl-CoA dehydrogenase (3-oxohexacosanoyl-CoA) | (S)-3-hydroxyhexacosanoyl-CoA [mitochondrion] + 0.000214829 prot_M7WEV1 [cytoplasm] + NAD [mitochondrion] → 3-oxohexacosanoyl-CoA [mitochondrion] + H+ [mitochondrion] + NADH [mitochondrion] | several | 1.1.1.35 | RHTO_05520 | -
t_0044_REV: 3-hydroxyacyl-CoA dehydrogenase (3-oxohexacosanoyl-CoA) (reversible) | 3-oxohexacosanoyl-CoA [mitochondrion] + 0.0191661 prot_M7WEV1 [cytoplasm] + H+ [mitochondrion] + NADH [mitochondrion] → (S)-3-hydroxyhexacosanoyl-CoA [mitochondrion] + NAD [mitochondrion] | several | 1.1.1.35 | RHTO_05520 | -
t_0063: acetyl-CoA C-acyltransferase (tetracosanoyl-CoA) | 3-oxohexacosanoyl-CoA [mitochondrion] + 0.783371 prot_M7Y0E0 [cytoplasm] + CoA [mitochondrion] → tetracosanoyl-CoA [mitochondrion] + acetyl-CoA [mitochondrion] | several | 2.3.1.16 | RHTO_00476 | -
t_0063_REV: acetyl-CoA C-acyltransferase (tetracosanoyl-CoA) (reversible) | tetracosanoyl-CoA [mitochondrion] + 8.28135 prot_M7Y0E0 [cytoplasm] + acetyl-CoA [mitochondrion] → 3-oxohexacosanoyl-CoA [mitochondrion] + CoA [mitochondrion] | several | 2.3.1.16 | RHTO_00476 | -
t_0074_EXP_1: acyl-CoA oxidase (tetracosanoyl-CoA) | tetracosanoyl-CoA [mitochondrion] + 0.208415 prot_M7XPW4 [cytoplasm] + FAD [mitochondrion] → trans-tetracos-2-enoyl-CoA [mitochondrion] + FADH2 [mitochondrion] | several | 1.3.3.6 | RHTO_00397 | -
t_0038_EXP_1: 2-enoyl-CoA hydratase (3-hydroxytetracosanoyl-CoA) | trans-tetracos-2-enoyl-CoA [mitochondrion] + 0.00779874 prot_M7XA05 [cytoplasm] + H2O [mitochondrion] → (R)-3-hydroxytetracosanoyl-CoA [mitochondrion] | several | 4.2.1.119 | RHTO_02517 | -
t_0038_REV_EXP_1: 2-enoyl-CoA hydratase (3-hydroxytetracosanoyl-CoA) (reversible) | (R)-3-hydroxytetracosanoyl-CoA [mitochondrion] + 0.00779874 prot_M7XA05 [cytoplasm] → trans-tetracos-2-enoyl-CoA [mitochondrion] + H2O [mitochondrion] | several | 4.2.1.119 | RHTO_02517 | -
t_0038_EXP_2: 2-enoyl-CoA hydratase (3-hydroxytetracosanoyl-CoA) | trans-tetracos-2-enoyl-CoA [mitochondrion] + 0.00770934 prot_M7X774 [cytoplasm] + H2O [mitochondrion] → (R)-3-hydroxytetracosanoyl-CoA [mitochondrion] | several | 4.2.1.119 | RHTO_04298 | -
t_0038_REV_EXP_2: 2-enoyl-CoA hydratase (3-hydroxytetracosanoyl-CoA) (reversible) | (R)-3-hydroxytetracosanoyl-CoA [mitochondrion] + 0.00770934 prot_M7X774 [cytoplasm] → trans-tetracos-2-enoyl-CoA [mitochondrion] + H2O [mitochondrion] | several | 4.2.1.119 | RHTO_04298 | -
t_0038_EXP_3: 2-enoyl-CoA hydratase (3-hydroxytetracosanoyl-CoA) | trans-tetracos-2-enoyl-CoA [mitochondrion] + 0.00778662 prot_M7WMF3 [cytoplasm] + H2O [mitochondrion] → (R)-3-hydroxytetracosanoyl-CoA [mitochondrion] | several | 4.2.1.119 | RHTO_05407 | -
t_0038_REV_EXP_3: 2-enoyl-CoA hydratase (3-hydroxytetracosanoyl-CoA) (reversible) | (R)-3-hydroxytetracosanoyl-CoA [mitochondrion] + 0.00778662 prot_M7WMF3 [cytoplasm] → trans-tetracos-2-enoyl-CoA [mitochondrion] + H2O [mitochondrion] | several | 4.2.1.119 | RHTO_05407 | -
t_0074_REV_EXP_1: acyl-CoA oxidase (tetracosanoyl-CoA) (reversible) | trans-tetracos-2-enoyl-CoA [mitochondrion] + 0.208415 prot_M7XPW4 [cytoplasm] + FADH2 [mitochondrion] → tetracosanoyl-CoA [mitochondrion] + FAD [mitochondrion] | several | 1.3.3.6 | RHTO_00397 | -
t_0074_EXP_2: acyl-CoA oxidase (tetracosanoyl-CoA) | tetracosanoyl-CoA [mitochondrion] + 0.170773 prot_M7WUJ6 [cytoplasm] + FAD [mitochondrion] → trans-tetracos-2-enoyl-CoA [mitochondrion] + FADH2 [mitochondrion] | several | 1.3.3.6 | RHTO_01625 | -
t_0074_REV_EXP_2: acyl-CoA oxidase (tetracosanoyl-CoA) (reversible) | trans-tetracos-2-enoyl-CoA [mitochondrion] + 0.170773 prot_M7WUJ6 [cytoplasm] + FADH2 [mitochondrion] → tetracosanoyl-CoA [mitochondrion] + FAD [mitochondrion] | several | 1.3.3.6 | RHTO_01625 | -
t_0074_EXP_3: acyl-CoA oxidase (tetracosanoyl-CoA) | tetracosanoyl-CoA [mitochondrion] + 2.76991 prot_M7XJM1 [cytoplasm] + FAD [mitochondrion] → trans-tetracos-2-enoyl-CoA [mitochondrion] + FADH2 [mitochondrion] | several | 1.3.3.6 | RHTO_03594 | -
t_0074_REV_EXP_3: acyl-CoA oxidase (tetracosanoyl-CoA) (reversible) | trans-tetracos-2-enoyl-CoA [mitochondrion] + 2.76991 prot_M7XJM1 [cytoplasm] + FADH2 [mitochondrion] → tetracosanoyl-CoA [mitochondrion] + FAD [mitochondrion] | several | 1.3.3.6 | RHTO_03594 | -
t_0074_EXP_4: acyl-CoA oxidase (tetracosanoyl-CoA) | tetracosanoyl-CoA [mitochondrion] + 0.233554 prot_M7X256 [cytoplasm] + FAD [mitochondrion] → trans-tetracos-2-enoyl-CoA [mitochondrion] + FADH2 [mitochondrion] | several | 1.3.3.6 | RHTO_04579 | -
t_0074_REV_EXP_4: acyl-CoA oxidase (tetracosanoyl-CoA) (reversible) | trans-tetracos-2-enoyl-CoA [mitochondrion] + 0.233554 prot_M7X256 [cytoplasm] + FADH2 [mitochondrion] → tetracosanoyl-CoA [mitochondrion] + FAD [mitochondrion] | several | 1.3.3.6 | RHTO_04579 | -
t_0074_EXP_5: acyl-CoA oxidase (tetracosanoyl-CoA) | tetracosanoyl-CoA [mitochondrion] + 0.159772 prot_M7X3A8 [cytoplasm] + FAD [mitochondrion] → trans-tetracos-2-enoyl-CoA [mitochondrion] + FADH2 [mitochondrion] | several | 1.3.3.6 | RHTO_04971 | -
t_0074_REV_EXP_5: acyl-CoA oxidase (tetracosanoyl-CoA) (reversible) | trans-tetracos-2-enoyl-CoA [mitochondrion] + 0.159772 prot_M7X3A8 [cytoplasm] + FADH2 [mitochondrion] → tetracosanoyl-CoA [mitochondrion] + FAD [mitochondrion] | several | 1.3.3.6 | RHTO_04971 | -
t_0074_EXP_6: acyl-CoA oxidase (tetracosanoyl-CoA) | tetracosanoyl-CoA [mitochondrion] + 0.212066 prot_M7WL19 [cytoplasm] + FAD [mitochondrion] → trans-tetracos-2-enoyl-CoA [mitochondrion] + FADH2 [mitochondrion] | several | 1.3.3.6 | RHTO_05797 | -
t_0074_REV_EXP_6: acyl-CoA oxidase (tetracosanoyl-CoA) (reversible) | trans-tetracos-2-enoyl-CoA [mitochondrion] + 0.212066 prot_M7WL19 [cytoplasm] + FADH2 [mitochondrion] → tetracosanoyl-CoA [mitochondrion] + FAD [mitochondrion] | several | 1.3.3.6 | RHTO_05797 | -
t_0074_EXP_7: acyl-CoA oxidase (tetracosanoyl-CoA) | tetracosanoyl-CoA [mitochondrion] + 0.206571 prot_M7X450 [cytoplasm] + FAD [mitochondrion] → trans-tetracos-2-enoyl-CoA [mitochondrion] + FADH2 [mitochondrion] | several | 1.3.3.6 | RHTO_05970 | -
t_0074_REV_EXP_7: acyl-CoA oxidase (tetracosanoyl-CoA) (reversible) | trans-tetracos-2-enoyl-CoA [mitochondrion] + 0.206571 prot_M7X450 [cytoplasm] + FADH2 [mitochondrion] → tetracosanoyl-CoA [mitochondrion] + FAD [mitochondrion] | several | 1.3.3.6 | RHTO_05970 | -
t_0074_EXP_8: acyl-CoA oxidase (tetracosanoyl-CoA) | tetracosanoyl-CoA [mitochondrion] + 0.181823 prot_M7XIH3 [cytoplasm] + FAD [mitochondrion] → trans-tetracos-2-enoyl-CoA [mitochondrion] + FADH2 [mitochondrion] | several | 1.3.3.6 | RHTO_06738 | -
t_0074_REV_EXP_8: acyl-CoA oxidase (tetracosanoyl-CoA) (reversible) | trans-tetracos-2-enoyl-CoA [mitochondrion] + 0.181823 prot_M7XIH3 [cytoplasm] + FADH2 [mitochondrion] → tetracosanoyl-CoA [mitochondrion] + FAD [mitochondrion] | several | 1.3.3.6 | RHTO_06738 | -
t_0050: 3-hydroxyacyl-CoA dehydrogenase (3-oxotetracosanoyl-CoA) | (R)-3-hydroxytetracosanoyl-CoA [mitochondrion] + 0.000214829 prot_M7WEV1 [cytoplasm] + NAD [mitochondrion] → 3-oxotetracosanoyl-CoA [mitochondrion] + H+ [mitochondrion] + NADH [mitochondrion] | several | 1.1.1.35 | RHTO_05520 | -
t_0050_REV: 3-hydroxyacyl-CoA dehydrogenase (3-oxotetracosanoyl-CoA) (reversible) | 3-oxotetracosanoyl-CoA [mitochondrion] + 0.0191661 prot_M7WEV1 [cytoplasm] + H+ [mitochondrion] + NADH [mitochondrion] → (R)-3-hydroxytetracosanoyl-CoA [mitochondrion] + NAD [mitochondrion] | several | 1.1.1.35 | RHTO_05520 | -
t_0056: acetyl-CoA C-acyltransferase (docosanoyl-CoA) | 3-oxotetracosanoyl-CoA [mitochondrion] + 0.783371 prot_M7Y0E0 [cytoplasm] + CoA [mitochondrion] → docosanoyl-CoA [mitochondrion] + acetyl-CoA [mitochondrion] | several | 2.3.1.16 | RHTO_00476 | -
t_0056_REV: acetyl-CoA C-acyltransferase (docosanoyl-CoA) (reversible) | docosanoyl-CoA [mitochondrion] + 8.28135 prot_M7Y0E0 [cytoplasm] + acetyl-CoA [mitochondrion] → 3-oxotetracosanoyl-CoA [mitochondrion] + CoA [mitochondrion] | several | 2.3.1.16 | RHTO_00476 | -
t_0066_EXP_1: acyl-CoA oxidase (docosanoyl-CoA) | docosanoyl-CoA [mitochondrion] + 0.208415 prot_M7XPW4 [cytoplasm] + FAD [mitochondrion] → trans-docos-2-enoyl-CoA [mitochondrion] + FADH2 [mitochondrion] | several | 1.3.3.6 | RHTO_00397 | -
t_0030_EXP_1: 2-enoyl-CoA hydratase (3-hydroxydocosanoyl-CoA) | trans-docos-2-enoyl-CoA [mitochondrion] + 0.00779874 prot_M7XA05 [cytoplasm] + H2O [mitochondrion] → (R)-3-hydroxydocosanoyl-CoA [mitochondrion] | several | 4.2.1.119 | RHTO_02517 | -
t_0030_REV_EXP_1: 2-enoyl-CoA hydratase (3-hydroxydocosanoyl-CoA) (reversible) | (R)-3-hydroxydocosanoyl-CoA [mitochondrion] + 0.00779874 prot_M7XA05 [cytoplasm] → trans-docos-2-enoyl-CoA [mitochondrion] + H2O [mitochondrion] | several | 4.2.1.119 | RHTO_02517 | -
t_0030_EXP_2: 2-enoyl-CoA hydratase (3-hydroxydocosanoyl-CoA) | trans-docos-2-enoyl-CoA [mitochondrion] + 0.00770934 prot_M7X774 [cytoplasm] + H2O [mitochondrion] → (R)-3-hydroxydocosanoyl-CoA [mitochondrion] | several | 4.2.1.119 | RHTO_04298 | -
t_0030_REV_EXP_2: 2-enoyl-CoA hydratase (3-hydroxydocosanoyl-CoA) (reversible) | (R)-3-hydroxydocosanoyl-CoA [mitochondrion] + 0.00770934 prot_M7X774 [cytoplasm] → trans-docos-2-enoyl-CoA [mitochondrion] + H2O [mitochondrion] | several | 4.2.1.119 | RHTO_04298 | -
t_0030_EXP_3: 2-enoyl-CoA hydratase (3-hydroxydocosanoyl-CoA) | trans-docos-2-enoyl-CoA [mitochondrion] + 0.00778662 prot_M7WMF3 [cytoplasm] + H2O [mitochondrion] → (R)-3-hydroxydocosanoyl-CoA [mitochondrion] | several | 4.2.1.119 | RHTO_05407 | -
t_0030_REV_EXP_3: 2-enoyl-CoA hydratase (3-hydroxydocosanoyl-CoA) (reversible) | (R)-3-hydroxydocosanoyl-CoA [mitochondrion] + 0.00778662 prot_M7WMF3 [cytoplasm] → trans-docos-2-enoyl-CoA [mitochondrion] + H2O [mitochondrion] | several | 4.2.1.119 | RHTO_05407 | -
t_0066_REV_EXP_1: acyl-CoA oxidase (docosanoyl-CoA) (reversible) | trans-docos-2-enoyl-CoA [mitochondrion] + 0.208415 prot_M7XPW4 [cytoplasm] + FADH2 [mitochondrion] → docosanoyl-CoA [mitochondrion] + FAD [mitochondrion] | several | 1.3.3.6 | RHTO_00397 | -
t_0066_EXP_2: acyl-CoA oxidase (docosanoyl-CoA) | docosanoyl-CoA [mitochondrion] + 0.170773 prot_M7WUJ6 [cytoplasm] + FAD [mitochondrion] → trans-docos-2-enoyl-CoA [mitochondrion] + FADH2 [mitochondrion] | several | 1.3.3.6 | RHTO_01625 | -
t_0066_REV_EXP_2: acyl-CoA oxidase (docosanoyl-CoA) (reversible) | trans-docos-2-enoyl-CoA [mitochondrion] + 0.170773 prot_M7WUJ6 [cytoplasm] + FADH2 [mitochondrion] → docosanoyl-CoA [mitochondrion] + FAD [mitochondrion] | several | 1.3.3.6 | RHTO_01625 | -
t_0066_EXP_3: acyl-CoA oxidase (docosanoyl-CoA) | docosanoyl-CoA [mitochondrion] + 2.76991 prot_M7XJM1 [cytoplasm] + FAD [mitochondrion] → trans-docos-2-enoyl-CoA [mitochondrion] + FADH2 [mitochondrion] | several | 1.3.3.6 | RHTO_03594 | -
t_0066_REV_EXP_3: acyl-CoA oxidase (docosanoyl-CoA) (reversible) | trans-docos-2-enoyl-CoA [mitochondrion] + 2.76991 prot_M7XJM1 [cytoplasm] + FADH2 [mitochondrion] → docosanoyl-CoA [mitochondrion] + FAD [mitochondrion] | several | 1.3.3.6 | RHTO_03594 | -
t_0066_EXP_4: acyl-CoA oxidase (docosanoyl-CoA) | docosanoyl-CoA [mitochondrion] + 0.233554 prot_M7X256 [cytoplasm] + FAD [mitochondrion] → trans-docos-2-enoyl-CoA [mitochondrion] + FADH2 [mitochondrion] | several | 1.3.3.6 | RHTO_04579 | -
t_0066_REV_EXP_4: acyl-CoA oxidase (docosanoyl-CoA) (reversible) | trans-docos-2-enoyl-CoA [mitochondrion] + 0.233554 prot_M7X256 [cytoplasm] + FADH2 [mitochondrion] → docosanoyl-CoA [mitochondrion] + FAD [mitochondrion] | several | 1.3.3.6 | RHTO_04579 | -
t_0066_EXP_5: acyl-CoA oxidase (docosanoyl-CoA) | docosanoyl-CoA [mitochondrion] + 0.159772 prot_M7X3A8 [cytoplasm] + FAD [mitochondrion] → trans-docos-2-enoyl-CoA [mitochondrion] + FADH2 [mitochondrion] | several | 1.3.3.6 | RHTO_04971 | -
t_0066_REV_EXP_5: acyl-CoA oxidase (docosanoyl-CoA) (reversible) | trans-docos-2-enoyl-CoA [mitochondrion] + 0.159772 prot_M7X3A8 [cytoplasm] + FADH2 [mitochondrion] → docosanoyl-CoA [mitochondrion] + FAD [mitochondrion] | several | 1.3.3.6 | RHTO_04971 | -
t_0066_EXP_6: acyl-CoA oxidase (docosanoyl-CoA) | docosanoyl-CoA [mitochondrion] + 0.212066 prot_M7WL19 [cytoplasm] + FAD [mitochondrion] → trans-docos-2-enoyl-CoA [mitochondrion] + FADH2 [mitochondrion] | several | 1.3.3.6 | RHTO_05797 | -
t_0066_REV_EXP_6: acyl-CoA oxidase (docosanoyl-CoA) (reversible) | trans-docos-2-enoyl-CoA [mitochondrion] + 0.212066 prot_M7WL19 [cytoplasm] + FADH2 [mitochondrion] → docosanoyl-CoA [mitochondrion] + FAD [mitochondrion] | several | 1.3.3.6 | RHTO_05797 | -
t_0066_EXP_7: acyl-CoA oxidase (docosanoyl-CoA) | docosanoyl-CoA [mitochondrion] + 0.206571 prot_M7X450 [cytoplasm] + FAD [mitochondrion] → trans-docos-2-enoyl-CoA [mitochondrion] + FADH2 [mitochondrion] | several | 1.3.3.6 | RHTO_05970 | -
t_0066_REV_EXP_7: acyl-CoA oxidase (docosanoyl-CoA) (reversible) | trans-docos-2-enoyl-CoA [mitochondrion] + 0.206571 prot_M7X450 [cytoplasm] + FADH2 [mitochondrion] → docosanoyl-CoA [mitochondrion] + FAD [mitochondrion] | several | 1.3.3.6 | RHTO_05970 | -
t_0066_EXP_8: acyl-CoA oxidase (docosanoyl-CoA) | docosanoyl-CoA [mitochondrion] + 0.181823 prot_M7XIH3 [cytoplasm] + FAD [mitochondrion] → trans-docos-2-enoyl-CoA [mitochondrion] + FADH2 [mitochondrion] | several | 1.3.3.6 | RHTO_06738 | -
t_0066_REV_EXP_8: acyl-CoA oxidase (docosanoyl-CoA) (reversible) | trans-docos-2-enoyl-CoA [mitochondrion] + 0.181823 prot_M7XIH3 [cytoplasm] + FADH2 [mitochondrion] → docosanoyl-CoA [mitochondrion] + FAD [mitochondrion] | several | 1.3.3.6 | RHTO_06738 | -
t_0042: 3-hydroxyacyl-CoA dehydrogenase (3-oxodocosanoyl-CoA) | (R)-3-hydroxydocosanoyl-CoA [mitochondrion] + 0.000214829 prot_M7WEV1 [cytoplasm] + NAD [mitochondrion] → 3-oxodocosanoyl-CoA [mitochondrion] + H+ [mitochondrion] + NADH [mitochondrion] | several | 1.1.1.35 | RHTO_05520 | -
t_0042_REV: 3-hydroxyacyl-CoA dehydrogenase (3-oxodocosanoyl-CoA) (reversible) | 3-oxodocosanoyl-CoA [mitochondrion] + 0.0191661 prot_M7WEV1 [cytoplasm] + H+ [mitochondrion] + NADH [mitochondrion] → (R)-3-hydroxydocosanoyl-CoA [mitochondrion] + NAD [mitochondrion] | several | 1.1.1.35 | RHTO_05520 | -
t_0058: acetyl-CoA C-acyltransferase (icosanoyl-CoA) | 3-oxodocosanoyl-CoA [mitochondrion] + 0.783371 prot_M7Y0E0 [cytoplasm] + CoA [mitochondrion] → icosanoyl-CoA [mitochondrion] + acetyl-CoA [mitochondrion] | several | 2.3.1.16 | RHTO_00476 | -
t_0058_REV: acetyl-CoA C-acyltransferase (icosanoyl-CoA) (reversible) | icosanoyl-CoA [mitochondrion] + 8.28135 prot_M7Y0E0 [cytoplasm] + acetyl-CoA [mitochondrion] → 3-oxodocosanoyl-CoA [mitochondrion] + CoA [mitochondrion] | several | 2.3.1.16 | RHTO_00476 | -
t_0071_EXP_1: acyl-CoA oxidase (icosanoyl-CoA) | icosanoyl-CoA [mitochondrion] + 0.208415 prot_M7XPW4 [cytoplasm] + FAD [mitochondrion] → trans-icos-2-enoyl-CoA [mitochondrion] + FADH2 [mitochondrion] | several | 1.3.3.6 | RHTO_00397 | -
t_0035_EXP_1: 2-enoyl-CoA hydratase (3-hydroxyicosanoyl-CoA) | trans-icos-2-enoyl-CoA [mitochondrion] + 0.00779874 prot_M7XA05 [cytoplasm] + H2O [mitochondrion] → (R)-3-hydroxyicosanoyl-CoA [mitochondrion] | several | 4.2.1.119 | RHTO_02517 | -
t_0035_REV_EXP_1: 2-enoyl-CoA hydratase (3-hydroxyicosanoyl-CoA) (reversible) | (R)-3-hydroxyicosanoyl-CoA [mitochondrion] + 0.00779874 prot_M7XA05 [cytoplasm] → trans-icos-2-enoyl-CoA [mitochondrion] + H2O [mitochondrion] | several | 4.2.1.119 | RHTO_02517 | -
t_0035_EXP_2: 2-enoyl-CoA hydratase (3-hydroxyicosanoyl-CoA) | trans-icos-2-enoyl-CoA [mitochondrion] + 0.00770934 prot_M7X774 [cytoplasm] + H2O [mitochondrion] → (R)-3-hydroxyicosanoyl-CoA [mitochondrion] | several | 4.2.1.119 | RHTO_04298 | -
t_0035_REV_EXP_2: 2-enoyl-CoA hydratase (3-hydroxyicosanoyl-CoA) (reversible) | (R)-3-hydroxyicosanoyl-CoA [mitochondrion] + 0.00770934 prot_M7X774 [cytoplasm] → trans-icos-2-enoyl-CoA [mitochondrion] + H2O [mitochondrion] | several | 4.2.1.119 | RHTO_04298 | -
t_0035_EXP_3: 2-enoyl-CoA hydratase (3-hydroxyicosanoyl-CoA) | trans-icos-2-enoyl-CoA [mitochondrion] + 0.00778662 prot_M7WMF3 [cytoplasm] + H2O [mitochondrion] → (R)-3-hydroxyicosanoyl-CoA [mitochondrion] | several | 4.2.1.119 | RHTO_05407 | -
t_0035_REV_EXP_3: 2-enoyl-CoA hydratase (3-hydroxyicosanoyl-CoA) (reversible) | (R)-3-hydroxyicosanoyl-CoA [mitochondrion] + 0.00778662 prot_M7WMF3 [cytoplasm] → trans-icos-2-enoyl-CoA [mitochondrion] + H2O [mitochondrion] | several | 4.2.1.119 | RHTO_05407 | -
t_0071_REV_EXP_1: acyl-CoA oxidase (icosanoyl-CoA) (reversible) | trans-icos-2-enoyl-CoA [mitochondrion] + 0.208415 prot_M7XPW4 [cytoplasm] + FADH2 [mitochondrion] → icosanoyl-CoA [mitochondrion] + FAD [mitochondrion] | several | 1.3.3.6 | RHTO_00397 | -
t_0071_EXP_2: acyl-CoA oxidase (icosanoyl-CoA) | icosanoyl-CoA [mitochondrion] + 0.170773 prot_M7WUJ6 [cytoplasm] + FAD [mitochondrion] → trans-icos-2-enoyl-CoA [mitochondrion] + FADH2 [mitochondrion] | several | 1.3.3.6 | RHTO_01625 | -
t_0071_REV_EXP_2: acyl-CoA oxidase (icosanoyl-CoA) (reversible) | trans-icos-2-enoyl-CoA [mitochondrion] + 0.170773 prot_M7WUJ6 [cytoplasm] + FADH2 [mitochondrion] → icosanoyl-CoA [mitochondrion] + FAD [mitochondrion] | several | 1.3.3.6 | RHTO_01625 | -
t_0071_EXP_3: acyl-CoA oxidase (icosanoyl-CoA) | icosanoyl-CoA [mitochondrion] + 2.76991 prot_M7XJM1 [cytoplasm] + FAD [mitochondrion] → trans-icos-2-enoyl-CoA [mitochondrion] + FADH2 [mitochondrion] | several | 1.3.3.6 | RHTO_03594 | -
t_0071_REV_EXP_3: acyl-CoA oxidase (icosanoyl-CoA) (reversible) | trans-icos-2-enoyl-CoA [mitochondrion] + 2.76991 prot_M7XJM1 [cytoplasm] + FADH2 [mitochondrion] → icosanoyl-CoA [mitochondrion] + FAD [mitochondrion] | several | 1.3.3.6 | RHTO_03594 | -
t_0071_EXP_4: acyl-CoA oxidase (icosanoyl-CoA) | icosanoyl-CoA [mitochondrion] + 0.233554 prot_M7X256 [cytoplasm] + FAD [mitochondrion] → trans-icos-2-enoyl-CoA [mitochondrion] + FADH2 [mitochondrion] | several | 1.3.3.6 | RHTO_04579 | -
t_0071_REV_EXP_4: acyl-CoA oxidase (icosanoyl-CoA) (reversible) | trans-icos-2-enoyl-CoA [mitochondrion] + 0.233554 prot_M7X256 [cytoplasm] + FADH2 [mitochondrion] → icosanoyl-CoA [mitochondrion] + FAD [mitochondrion] | several | 1.3.3.6 | RHTO_04579 | -
t_0071_EXP_5: acyl-CoA oxidase (icosanoyl-CoA) | icosanoyl-CoA [mitochondrion] + 0.159772 prot_M7X3A8 [cytoplasm] + FAD [mitochondrion] → trans-icos-2-enoyl-CoA [mitochondrion] + FADH2 [mitochondrion] | several | 1.3.3.6 | RHTO_04971 | -
t_0071_REV_EXP_5: acyl-CoA oxidase (icosanoyl-CoA) (reversible) | trans-icos-2-enoyl-CoA [mitochondrion] + 0.159772 prot_M7X3A8 [cytoplasm] + FADH2 [mitochondrion] → icosanoyl-CoA [mitochondrion] + FAD [mitochondrion] | several | 1.3.3.6 | RHTO_04971 | -
t_0071_EXP_6: acyl-CoA oxidase (icosanoyl-CoA) | icosanoyl-CoA [mitochondrion] + 0.212066 prot_M7WL19 [cytoplasm] + FAD [mitochondrion] → trans-icos-2-enoyl-CoA [mitochondrion] + FADH2 [mitochondrion] | several | 1.3.3.6 | RHTO_05797 | -
t_0071_REV_EXP_6: acyl-CoA oxidase (icosanoyl-CoA) (reversible) | trans-icos-2-enoyl-CoA [mitochondrion] + 0.212066 prot_M7WL19 [cytoplasm] + FADH2 [mitochondrion] → icosanoyl-CoA [mitochondrion] + FAD [mitochondrion] | several | 1.3.3.6 | RHTO_05797 | -